# Nitrogen cycle - Triticum urartu (red wild einkorn wheat)
KEGG pathway tua01310
Organism: Triticum urartu (red wild einkorn wheat) (Eukaryotes > Plants > Monocots > Grass family)
Derived from the reference map by orthology, which does not show that the pathway is active here.
Class: Pathway map

Assimilatory nitrate reduction, nitrate => ammonia (module M00531, complete in this genome):
Step 1: Nitrate => Nitrite. Nitrite + NAD+ + H2O <=> Nitrate + NADH + H+ (R00794, EC 1.7.1.1, 1.7.1.2). Catalysed by nitrate reductase (NAD(P)H): 125521818, 125528475. Alternatively: Nitrite + NADP+ + H2O <=> Nitrate + NADPH + H+ (R00796, EC 1.7.1.2, 1.7.1.3). Catalysed by nitrate reductase (NAD(P)H): 125521818, 125528475.
Step 2: Nitrite => Ammonia. Ammonia + 2 H2O + 6 Oxidized ferredoxin <=> Nitrite + 6 Reduced ferredoxin + 6 H+ (R00790, EC 1.7.7.1). Catalysed by ferredoxin-nitrite reductase: NIR1 (125514849).

Modules complete in this genome:
  Assimilatory nitrate reduction, nitrate => ammonia (M00531)
